One subsystem of Citrobacter_portucalensis_Metacyc (JunGeng/Microbiota-D3), a genome-scale metabolic model of Citrobacter portucalensis: 3 reactions and 7 genes.

1. cob(I)alamin-dependent methionine synthase, EC 2.1.1.13
   5-METHYL-THF-GLU-N + L-homocysteine -> L-methionine + H4PteGlun  (system)
   Genes: WP_057068603.1

2. aspartate kinase;aspartokinase, EC 2.7.2.4
   ATP + L-aspartate -> ADP + L-aspartyl-4-phosphate  (system)
   Genes: WP_003829761.1 or WP_008787044.1 or lysC or WP_079935020.1

3. aspartate semialdehyde dehydrogenase;aspartate-beta-semialdehyde dehydrogenase;aspartate-semialdehyde dehydrogenase, EC 1.2.1.11
   L-aspartate 4-semialdehyde + NADP+ + phosphate <-> L-aspartyl-4-phosphate + NADPH + H+  (system)
   Genes: asd or LY264_RS07520

Genes: WP_057068603.1, WP_003829761.1, WP_008787044.1, lysC, WP_079935020.1, asd, LY264_RS07520

Subsystem: L-methionine biosynthesis IV (archaea)